One subsystem of Rectum.out.p_ctg.gfa.seq.fa.len.circular.fa.143 (ParkinsonLab/ChickenGIT_modeling), a genome-scale metabolic model of an organism or community that the file does not name: 6 reactions and 1 gene.

1. 4-hydroxybenzaldehyde:NAD+ oxidoreductase, EC 1.2.1.28
   H2O + NAD + p-Hydroxybenzaldehyde ⇌ 2 H+ + NADH + 4-Hydroxybenzoate  (cytosol)
   Genes: Rectum_out_p_ctg_gfa_seq_fa_len_circular_806225_804798

2. Benzaldehyde:NAD+ oxidoreductase, EC 1.2.1.28
   H2O + NAD + Benzaldehyde ⇌ 2 H+ + NADH + Benzoate  (cytosol)
   Genes: Rectum_out_p_ctg_gfa_seq_fa_len_circular_806225_804798

3. p-Methylbenzaldehyde:NADP+ oxidoreductase, EC 1.2.1.28
   H2O + NADP + p-Tolualdehyde ⇌ 2 H+ + NADPH + Toluate  (cytosol)

4. rxn03934, EC 1.2.1.28
   H2O + NADP + o-Tolualdehyde ⇌ 2 H+ + NADPH + o-Toluate  (cytosol)

5. rxn03935, EC 1.2.1.28
   H2O + NADP + m-Tolualdehyde ⇌ 2 H+ + NADPH + m-toluate  (cytosol)

6. 3-hydroxybenzaldehyde:NAD+ oxidoreductase, EC 1.2.1.28
   H2O + NAD + 3-Hydroxybenzaldehyde ⇌ 2 H+ + NADH + 3-Hydroxybenzoate  (cytosol)
   Genes: Rectum_out_p_ctg_gfa_seq_fa_len_circular_806225_804798

Subsystem: D-phenylglycine degradation